One carbon pool by folate in Helicobacter pylori oki673
Subsystem of 1382925.3 (emmamglass/PATHGENN), a genome-scale metabolic model of Helicobacter pylori oki673. It holds 4 reactions and 4 genes.
The model file names no subsystems; reactions are grouped by the subsystem or pathway that their identifiers have in BiGG, VMH, KEGG or MetaCyc, so a group may be only a fragment of its pathway.
Gene identifiers with a prefix, such as hpyg:HPOKI673_05670, appear to be sequence matches in KEGG and can belong to other species.

- 10-Formyltetrahydrofolate + L-Methionyl-tRNA <=> N-Formylmethionyl-tRNA + H+ + Tetrahydrofolate in the cytosol. 10-Formyltetrahydrofolate:L-methionyl-tRNA N-formyltransferase (EC 2.1.2.9), encoded by hpyg:HPOKI673_05670 or exm:U719_10860.
- 5-Formyltetrahydrofolate + ATP => 5-10-Methenyltetrahydrofolate + ADP + Phosphate in the cytosol. 5-Formyltetrahydrofolate Cyclo-Ligase (EC 6.3.3.2), encoded by hpyg:HPOKI673_03850.
- H+ + 10-Formyltetrahydrofolate <=> H2O + 5-10-Methenyltetrahydrofolate in the cytosol. Methenyltetrahydrofolate Cyclohydrolase (EC 3.5.4.9), encoded by hpye:HPOKI154_02960.
- NADPH + 5-10-Methenyltetrahydrofolate <=> NADP + 5-10-Methylenetetrahydrofolate in the cytosol. Methylenetetrahydrofolate Dehydrogenase (Nadp+) (EC 1.5.1.5), encoded by hpye:HPOKI154_02960.